AGORA2 Escherichia coli p0305293 6: Others
Organism: Escherichia coli p0305293 6
4 reactions and 4 genes.

1. Carnityl-CoA dehydratse (CRNCDH), EC 4.2.1.149
   L-Carnitinyl-CoA <=> crotonobetainyl-CoA + H2O  (cytosol)
   Genes: ECP03052936_RS23025

2. 2,3-dihydroxybenzoate adenylate synthase (DHBS), EC 2.7.7.58
   2,3-Dihydroxybenzoate + ATP + H+ => (2,3-Dihydroxybenzoyl)adenylate + Diphosphate  (cytosol)
   Genes: ECP03052936_RS20580

3. NADPH protein-disulfide oxidoreductase (PRODTHLOX)
   NADP+ + Protein dithiol <=> H+ + NADPH + Protein disulfide  (cytosol)
   Genes: ECP03052936_RS03460

4. Peptide-methionine thioredoxin-disulfide S-oxidoreductase (TRDOXOX)
   H2O + Peptide-L-methionine + Oxidized thioredoxin <=> Peptide-L-methionine (R)-S-oxide + Reduced thioredoxin  (cytosol)
   Genes: ECP03052936_RS14550

Genes: ECP03052936_RS23025, ECP03052936_RS20580, ECP03052936_RS03460, ECP03052936_RS14550